Tyrosine, Tryptophan, and Phenylalanine Metabolism in an organism or community that the file does not name
Subsystem of E. coli iJR904 (bioasp/meneco-pp), a genome-scale metabolic model of an organism or community that the file does not name. It holds 15 reactions.
The model file names no subsystems; reactions are grouped by the subsystem or pathway that their identifiers have in BiGG, VMH, KEGG or MetaCyc, so a group may be only a fragment of its pathway.

1. Indole-3-glycerol-phosphate synthase (IGPS), EC 4.1.1.48
   1-(2-Carboxyphenylamino)-1-deoxy-D-ribulose 5-phosphate + H+ → CO2 + C'-(3-Indolyl)-glycerol 3-phosphate + H2O  (cytosol)

2. Tryptophan synthase (indoleglycerol phosphate) (TRPS1), EC 4.2.1.20
   C'-(3-Indolyl)-glycerol 3-phosphate + ser-L → trp-L + H2O + Glyceraldehyde 3-phosphate  (cytosol)

3. Tryptophanase (L-tryptophan) (TRPAS2), EC 4.1.99.1
   H2O + trp-L ⇌ Pyruvate + Indole + Ammonium  (cytosol)

4. Tryptophan synthase (indole) (TRPS2), EC 4.2.1.122, 4.2.1.20
   Indole + ser-L → trp-L + H2O  (cytosol)

5. Tryptophan synthase (indoleglycerol phosphate) (TRPS3), EC 4.1.2.8, 4.2.1.20
   C'-(3-Indolyl)-glycerol 3-phosphate → Indole + Glyceraldehyde 3-phosphate  (cytosol)

6. Phenylalanine transaminase (PHETA1), EC 2.6.1.1, 2.6.1.5, 2.6.1.57
   2-Oxoglutarate + phe-L ⇌ glu-L + Phenylpyruvate  (cytosol)

7. Tyrosine transaminase (TYRTA), EC 2.6.1.1, 2.6.1.5, 2.6.1.57
   2-Oxoglutarate + tyr-L ⇌ glu-L + 3-(4-Hydroxyphenyl)pyruvate  (cytosol)

8. Prephenate dehydrogenase (PPND), EC 1.3.1.12
   NAD+ + Prephenate → CO2 + NADH + 3-(4-Hydroxyphenyl)pyruvate  (cytosol)

9. Prephenate dehydratase (PPNDH), EC 4.2.1.51, 4.2.1.91
   H+ + Prephenate → CO2 + Phenylpyruvate + H2O  (cytosol)

10. Shikimate dehydrogenase (SHK3Dr), EC 1.1.1.25, 1.1.1.282
   3-Dehydroshikimate + H+ + NADPH ⇌ Shikimate + NADP+  (cytosol)

11. Shikimate kinase (SHKK), EC 2.7.1.71
   ATP C10H12N5O13P3 + Shikimate → ADP C10H12N5O10P2 + H+ + Shikimate 5-phosphate  (cytosol)

12. 3-phosphoshikimate 1-carboxyvinyltransferase (PSCVT), EC 2.5.1.19
   Phosphoenolpyruvate + Shikimate 5-phosphate ⇌ Phosphate + 5-O-(1-Carboxyvinyl)-3-phosphoshikimate  (cytosol)

13. Chorismate synthase (CHORS), EC 4.2.3.5
   5-O-(1-Carboxyvinyl)-3-phosphoshikimate → Phosphate + Chorismate  (cytosol)

14. Anthranilate synthase (ANS), EC 4.1.3.27
   Chorismate + gln-L → Pyruvate + H+ + glu-L + Anthranilate  (cytosol)

15. Anthranilate phosphoribosyltransferase (ANPRT), EC 2.4.2.18
   Anthranilate + 5-Phospho-alpha-D-ribose 1-diphosphate → N-(5-Phospho-D-ribosyl)anthranilate + Diphosphate  (cytosol)